Cardiolipin Biosynthesis CL(18:4(6Z,9Z,12Z,15Z)/16:0/20:5(5Z,8Z,11Z,14Z,17Z)/14:0) (SMP0219184)

Organism: Homo sapiens
Category: Metabolite Pathway / Metabolic

Description
Cardiolipin (CL) is an important component of the inner mitochondrial membrane where it constitutes about 20% of the total lipid composition. It is essential for the optimal function of numerous enzymes that are involved in mitochondrial energy metabolism (Wikipedia). Cardiolipin biosynthesis occurs mainly in the mitochondria, but there also exists an alternative synthesis route for CDP-diacylglycerol that takes place in the endoplasmic reticulum. This second route may supplement this pathway. All membrane-localized enzymes are coloured dark green in the image. First, dihydroxyacetone phosphate (or glycerone phosphate) from glycolysis is used by the cytosolic enzyme glycerol-3-phosphate dehydrogenase [NAD(+)] to synthesize sn-glycerol 3-phosphate. Second, the mitochondrial outer membrane enzyme glycerol-3-phosphate acyltransferase esterifies an acyl-group to the sn-1 position of sn-glycerol 3-phosphate to form 1-acyl-sn-glycerol 3-phosphate (lysophosphatidic acid or LPA). Third, the enzyme 1-acyl-sn-glycerol-3-phosphate acyltransferase converts LPA into phosphatidic acid (PA or 1,2-diacyl-sn-glycerol 3-phosphate) by esterifying an acyl-group to the sn-2 position of the glycerol backbone. PA is then transferred to the inner mitochondrial membrane to continue cardiolipin synthesis. Fourth, magnesium-dependent phosphatidate cytidylyltransferase catalyzes the conversion of PA into CDP-diacylglycerol. Fifth, CDP-diacylglycerol--glycerol-3-phosphate 3-phosphatidyltransferase synthesizes phosphatidylglycerophosphate (PGP). Sixth, phosphatidylglycerophosphatase and protein-tyrosine phosphatase dephosphorylates PGP to form phosphatidylglycerol (PG). Last, cardiolipin synthase catalyzes the synthesis of cardiolipin by transferring a phosphatidyl group from a second CDP-diacylglycerol to PG. It requires a divalent metal cation cofactor.

Proteins
Glycerol-3-phosphate dehydrogenase [NAD(+)], cytoplasmic (GPD1, P21695); 1-Acyl-sn-glycerol-3-phosphate acyltransferase epsilon (AGPAT5, Q9NUQ2); Phosphatidate cytidylyltransferase 2 (CDS2, O95674); CDP-diacylglycerol--glycerol-3-phosphate 3-phosphatidyltransferase, mitochondrial (PGS1, Q32NB8); Phosphatidylglycerophosphatase and protein-tyrosine phosphatase 1 (PTPMT1, Q8WUK0); Cardiolipin synthase (CRLS1, Q9UJA2); Glycerol-3-phosphate acyltransferase

Genes in the diagram
GPAM

Metabolites
Coenzyme A; Cytidine monophosphate; Cytidine triphosphate; Dihydroxyacetone phosphate; Glycerol 3-phosphate; Hydrogen Ion; LysoPA(18:4(6Z,9Z,12Z,15Z)/0:0); NAD; NADH; PA(18:4(6Z,9Z,12Z,15Z)/16:0); PG(16:0/16:0); Phosphate; Pyrophosphate; Stearidonoyl-CoA; Water

Reactions among these elements
1. Dihydroxyacetone phosphate + NADH => Glycerol 3-phosphate + NAD; catalyst: Glycerol-3-phosphate dehydrogenase [NAD(+)], cytoplasmic (GPD1)
2. Stearidonoyl-CoA + Glycerol 3-phosphate => Coenzyme A + LysoPA(18:4(6Z,9Z,12Z,15Z)/0:0); catalyst: Glycerol-3-phosphate acyltransferase (GPAM)

References
PMID 16678169, PMID 21173190, PMID 22409430, PMID 16460752, PMID 24549054, PMID 7772607, PMID 14702039, PMID 17974005